One subsystem of GCA_002959915.1 (dienerlab/2026_strain_course), a genome-scale metabolic model of an organism or community that the file does not name: 3 reactions and 2 genes.

- D-Ribulose5-phosphate ⇌ D-Xylulose5-phosphate in the cytosol. D-Ribulose-5-phosphate 3-epimerase (EC 5.1.3.1), encoded by PPDE01000008_1_251.
- Glyceraldehyde3-phosphate + Sedoheptulose7-phosphate ⇌ D-fructose-6-phosphate + D-Erythrose4-phosphate in the cytosol. sedoheptulose-7-phosphate:D-glyceraldehyde-3-phosphate glyceronetransferase (EC 2.2.1.2), encoded by PPDE01000011_1_85.
- L-ribulose-5-phosphate ⇌ L-Xylulose 5-phosphate in the cytosol. Ribulose Phosphate 3 Epimerase (EC 5.1.3.1), encoded by PPDE01000008_1_251.

Genes: PPDE01000008_1_251, PPDE01000011_1_85

Subsystem: pentose phosphate pathway (non-oxidative branch)